One subsystem of 742723.0 (lanl/friendlyNets), a genome-scale metabolic model of Lachnospiraceae bacterium 2_1_46FAA: 13 reactions and 9 genes.
The model file names no subsystems; reactions are grouped by the subsystem or pathway that their identifiers have in BiGG, VMH, KEGG or MetaCyc, so a group may be only a fragment of its pathway.

1. N-Succinyl-LL-2,6-diaminoheptanedioate amidohydrolase, EC 3.5.1.18
   N-Succinyl-L-2,6-diaminopimelate + H2O <=> Succinate + LL-2,6-Diaminopimelate  (cytosol)
   Genes: EGG84017.1 or EGG83027.1

2. LL-2,6-Diaminoheptanedioate 2-epimerase, EC 5.1.1.7
   LL-2,6-Diaminopimelate <=> meso-2,6-Diaminopimelate  (cytosol)
   Genes: EGG80877.1

3. UDP-N-acetylmuramoyl-L-alanyl-D-glutamate:(L)-meso-2,6-diaminoheptanedioate gamma-ligase (ADP-forming), EC 6.3.2.13
   UDP-N-acetylmuramoyl-L-alanyl-D-glutamate + ATP + meso-2,6-Diaminopimelate => ADP + Phosphate + H+ + UDP-N-acetylmuramoyl-L-alanyl-D-gamma-glutamyl-meso-2-6-diaminopimelate  (cytosol)
   Genes: EGG83181.1 or EGG83172.1

4. UDP-N-acetylmuramoyl-L-alanyl-D-glutamyl-meso-2,6-diaminoheptanedioate:D-alanyl-D-alanine ligase(ADP-forming), EC 6.3.2.10, 6.3.2.15
   ATP + Ala-Ala + UDP-N-acetylmuramoyl-L-alanyl-D-gamma-glutamyl-meso-2-6-diaminopimelate => ADP + Phosphate + H+ + UDP-N-acetylmuramoyl-L-alanyl-D-glutamyl-6-carboxy-L-lysyl-D-alanyl- D-alanine  (cytosol)
   Genes: EGG81281.1

5. LL-2,6-diaminoheptanedioate:2-oxoglutarate aminotransferase, EC 2.6.1.83
   2-Oxoglutarate + LL-2,6-Diaminopimelate => tetrahydrodipicolinate + H2O + L-Glutamate + H+  (cytosol)
   Genes: EGG80878.1

6. Acetyl-L,L-diaminopimelate aminotransferase, EC 2.6.1.-
   L-2-Acetamido-6-oxopimelate + L-Glutamate => N-acetyl-LL-2,6-diaminopimelate + 2-Oxoglutarate  (cytosol)

7. N6-Acetyl-LL-2,6-diaminoheptanedioate amidohydrolase, EC 3.5.1.47
   H2O + N-acetyl-LL-2,6-diaminopimelate => Acetate + LL-2,6-Diaminopimelate  (cytosol)

8. 2,3,4,5-Tetrahydrodipicolinate:NADP+ oxidoreductase, EC 1.3.1.26
   NADP + tetrahydrodipicolinate <=> NADPH + H+ + Dihydrodipicolinate  (cytosol)
   Genes: EGG85396.1

9. 2,3,4,5-tetrahydrodipicolinate:NADP+ 4-oxidoreductase
   H2O + NADP + tetrahydrodipicolinate <=> NADPH + H+ + (2S,4S)-4-Hydroxy-2,3,4,5-tetrahydrodipicolinate  (cytosol)
   Genes: EGG85396.1

10. L-aspartate-4-semialdehyde hydro-lyase [adding pyruvate and cyclizing; (2S,4S)-4-hydroxy-2,3,4,5-tetrahydrodipicolinate-forming], EC 4.3.3.7
   Pyruvate + L-Aspartate4-semialdehyde <=> (2S,4S)-4-Hydroxy-2,3,4,5-tetrahydrodipicolinate + H2O + H+  (cytosol)
   Genes: EGG85395.1

11. 2,3,4,5-tetrahydrodipicolinate:NAD+ 4-oxidoreductase, EC 1.17.1.8
   H2O + NAD + tetrahydrodipicolinate <=> NADH + H+ + (2S,4S)-4-Hydroxy-2,3,4,5-tetrahydrodipicolinate  (cytosol)
   Genes: EGG85396.1

12. Acetyl-CoA:L-2,3,4,5-tetrahydrodipicolinate N2-acetyltransferase, EC 2.3.1.89
   H2O + Acetyl-CoA + tetrahydrodipicolinate => CoA + L-2-Acetamido-6-oxopimelate  (cytosol)

13. rxn03012, EC 3.5.99.-
   L-2-Amino-6-oxopimelate => H2O + H+ + tetrahydrodipicolinate  (cytosol)

Genes: EGG80877.1, EGG83181.1, EGG83172.1, EGG80878.1, EGG81281.1, EGG85396.1, EGG84017.1, EGG83027.1, EGG85395.1

Subsystem: Lysine biosynthesis